Pathway: Naphthalene degradation - Rhodococcus erythropolis BG43
KEGG pathway reb00626
Organism: Rhodococcus erythropolis BG43 (Prokaryotes > Bacteria > Actinomycetota > Rhodococcus)
Genes are placed on KEGG's reference pathway by orthology. The organism may not use every step.
Only part of this genome's gene assignments is listed here.
Class: Metabolism > Xenobiotics biodegradation and metabolism

[Reactions]
1-Hydroxymethylnaphthalene => 1-Naphthaldehyde. 1-Hydroxymethylnaphthalene + NAD+ <=> 1-Naphthaldehyde + NADH + H+ (R06917, EC 1.1.1.1). Catalysed by S-(hydroxymethyl)glutathione dehydrogenase / alcohol dehydrogenase: XU06_17125; alcohol dehydrogenase, propanol-preferring: XU06_11420, XU06_27415.
(2-Naphthyl)methanol => 2-Naphthaldehyde. (2-Naphthyl)methanol + NAD+ <=> 2-Naphthaldehyde + NADH + H+ (R06927, EC 1.1.1.1). Catalysed by S-(hydroxymethyl)glutathione dehydrogenase / alcohol dehydrogenase: XU06_17125; alcohol dehydrogenase, propanol-preferring: XU06_11420, XU06_27415.
